Cardiolipin Biosynthesis CL(16:0/16:0/16:0/22:1(11Z)) (SMP0011551, PW012409)

Organism: Saccharomyces cerevisiae
Category: Metabolite Pathway / Metabolic

Description
The biosynthesis of cardiolipin (CL) begins in the endoplasmic reticulum. Glycerone phosphate interacts with an NADPH resulting in the release of NADP and glycerol 3-phosphate. Glycerol 3-phosphate reacts with glycerol-3-phosphate O-acyltransferase resulting in the release of 1-acyl-sn-glycerol 3-phosphate (lysophosphatidic acid or LysoPA). The resulting compound reacts with an acyl-CoA via lysophosphatidate acyltransferase, resulting in the release of a phosphatidic acid (PA or 1,2-diacyl-sn-glycerol 3-phosphate). Phosphatidic acid is transported to the mitochondrial outer membrane. Once in, it gets transported into the mitochondrial inner membrane. The phosphatidic acid reacts with cytidine triphosphate through a phosphatidate cytidyltransferase resulting in the release of a CDP-diacylglycerol (CDP-DG). The resulting compound reacts with a glycerol 3-phosphate through a CDP-diacylglycerol-glycerol-3-phosphate 3-phosphatidyltransferase resulting in the release of cytidine monophosphate and phosphatidylglycerophosphate (PGP). PGP reacts with phosphatidylglycerophosphatase GEP4 resulting in the release of phosphatidylglycerol (PG). PG reacts with a CDP-DG through a cardiolipin synthase resulting in the release of CL and cytidine monophosphate. Cardiolipin remodelling begins with the removal of an acyl chain to form 1-monolysocardiolipin (1-MLCL) via the lipase Cld1p. This is followed by the enzyme Taz1p transferring an acyl chain from a phospholipid (e.g. phosphatidylcholine) to reform cardiolipin.

Proteins
Glycerol-3-phosphate O-acyltransferase 2 (GPT2, P36148); Glycerol-3-phosphate O-acyltransferase 1 (SCT1, P32784); acyl-CoA:lyso-phospholipid acyltransferase (ALE1, Q08548); Probable 1-acyl-sn-glycerol-3-phosphate acyltransferase (SLC1, P33333); Lipase 4 (TGL4, P36165); Lysophosphatidic acid:oleoyl-CoA acyltransferase 1 (LOA1, Q06508); Lipase 5 (TGL5, Q12043); CDP-diacylglycerol--glycerol-3-phosphate 3-phosphatidyltransferase (PGS1, P25578); Phosphatidate cytidylyltransferase, mitochondrial (TAM41, P53230); Phosphatidylglycerophosphatase GEP4, mitochondrial (GEP4, P38812); Protein UPS1, mitochondrial (UPS1, Q05776); Mitochondrial distribution and morphology protein 34 (MDM34, P53083); Phosphatidate cytidylyltransferase (CDS1, P38221); Mitochondrial distribution and morphology protein 35 (MDM35, O60200); Maintenance of mitochondrial morphology protein 1 (MMM1, P41800); Mitochondrial distribution and morphology protein 10 (MDM10, P18409); Mitochondrial distribution and morphology protein 12 (MDM12, Q92328); Cardiolipin synthase (CMP-forming) (CRD1, Q07560); lipase Cldp1 (CENPK1137D_3078, N1P9W4); transacylase Taz1p (CENPK1137D_1833, N1NWI7)

Metabolites
(2E)-Hexadecenoyl-CoA; 1-MLCL(0:0/16:0/16:0/16:0); 1-palmitoylglycerol 3-phosphate; 2-MLCL(16:0/16:0/16:0/0:0); CDP-DG(16:0/16:0); CL(16:0/16:0/16:0/22:1(11Z)); Coenzyme A; Cytidine monophosphate; Cytidine triphosphate; Glycerol 3-phosphate; Glycerone phosphate; Hydrogen Ion; NADP; NADPH; PA(16:0/16:0); PG(16:0/16:0); PGP(16:0/16:0); Palmityl-CoA; Phosphate; Pyrophosphate; Water

Reactions and transport
1. Hydrogen Ion + Glycerone phosphate + NADPH => NADP + Glycerol 3-phosphate
2. (2E)-Hexadecenoyl-CoA + Glycerol 3-phosphate => Coenzyme A + 1-palmitoylglycerol 3-phosphate; catalysed by Glycerol-3-phosphate O-acyltransferase (GPT2, SCT1)
3. Palmityl-CoA + 1-palmitoylglycerol 3-phosphate => Coenzyme A + PA(16:0/16:0); catalysed by oleoyl-CoA: lysophosphatidate acyltransferase (LOA1, ALE1, TGL4, SLC1, TGL5)
4. Transport: PA(16:0/16:0) [Mitochondrial Outer Membrane] => PA(16:0/16:0) [Inner Membrane]; transporter: Ups1/Mdm35p heterodimer (UPS1, MDM35)
5. Transport: PA(16:0/16:0) [Endoplasmic Reticulum] => PA(16:0/16:0) [Mitochondrial Outer Membrane]; transporter: ERMES COMPLEX (MMM1, MDM12, MDM10, MDM34)
6. Cytidine triphosphate + Hydrogen Ion + PA(16:0/16:0) => Pyrophosphate + CDP-DG(16:0/16:0); catalysed by Phosphatidate cytidylyltransferase (CDS1, TAM41); EC 2.7.7.41
7. Glycerol 3-phosphate + CDP-DG(16:0/16:0) => Cytidine monophosphate + PGP(16:0/16:0) + Hydrogen Ion; catalysed by CDP-diacylglycerol--glycerol-3-phosphate 3-phosphatidyltransferase (PGS1); EC 2.7.8.5
8. Water + PGP(16:0/16:0) => PG(16:0/16:0) + Phosphate; catalysed by Phosphatidylglycerophosphatase GEP4, mitochondrial (GEP4); EC 3.1.3.27
9. PG(16:0/16:0) + CDP-DG(16:0/16:0) => Cytidine monophosphate + Hydrogen Ion + CL(16:0/16:0/16:0/22:1(11Z)); catalysed by Cardiolipin synthase (CMP-forming) (CRD1); EC 2.7.8.41
10. CL(16:0/16:0/16:0/22:1(11Z)) => CL(16:0/16:0/16:0/22:1(11Z)) (the change is not specified)
11. CL(16:0/16:0/16:0/22:1(11Z)) => 1-MLCL(0:0/16:0/16:0/16:0); catalysed by lipase Cldp1 (CENPK1137D_3078)
12. 1-MLCL(0:0/16:0/16:0/16:0) => 2-MLCL(16:0/16:0/16:0/0:0)
13. 2-MLCL(16:0/16:0/16:0/0:0) => 2-MLCL(16:0/16:0/16:0/0:0) (the change is not specified)
14. 2-MLCL(16:0/16:0/16:0/0:0) => CL(16:0/16:0/16:0/22:1(11Z)); catalysed by transacylase Taz1p (CENPK1137D_1833)

References
PMID 8196651, PMID 7961476, PMID 15210723, PMID 7476212, PMID 8789261, PMID 9169874, PMID 11544256, PMID 8196765, PMID 24374639, PMID 7608137, PMID 1332308, PMID 8972579, PMID 8203164